Exopolysaccharide biosynthesis - Porphyromonas gingivalis ATCC 33277
KEGG pathway pgn00543
Organism: Porphyromonas gingivalis ATCC 33277 (Prokaryotes > Bacteria > Bacteroidota > Porphyromonas)
Derived from the reference map by orthology, which does not show that the pathway is active here.
Class: Metabolism > Glycan biosynthesis and metabolism

## Genes
  PGN_0230: probable serine acetyltransferase [K00640; EC 2.3.1.30]
  PGN_0233: conserved hypothetical protein with glycosyl transferase WecB/TagA/CpsF family domain [K02852; EC 2.4.1.180]
  PGN_0513: exopolysaccharide production protein ExoZ [K16568]
  PGN_0943: alginate O-acetyltransferase complex protein AlgI [K19294]
